486.36 (emmamglass/PATHGENN): Cysteine and methionine metabolism
Organism: Neisseria lactamica
23 reactions and 35 genes.
The model file names no subsystems; reactions are grouped by the subsystem or pathway that their identifiers have in BiGG, VMH, KEGG or MetaCyc, so a group may be only a fragment of its pathway.
Gene identifiers with a prefix, such as nla:NLA_13210, appear to be sequence matches in KEGG and can belong to other species.

1. Homoserine O-Succinyltransferase, EC 2.3.1.46
   L-Homoserine + Succinyl-CoA => O-Succinyl-L-homoserine + CoA  (cytosol)
   Genes: nla:NLA_13210 or teq:TEQUI_0452 or mcub:MCBB_1047

2. Acetyl-CoA:L-homoserine O-acetyltransferase, EC 2.3.1.31
   Acetyl-CoA + L-Homoserine => O-Acetyl-L-homoserine + CoA  (cytosol)
   Genes: nla:NLA_13210 or teq:TEQUI_0452 or mcub:MCBB_1047

3. Serine Acetyltransferase, EC 2.3.1.30
   Acetyl-CoA + L-Serine <=> O-Acetyl-L-serine + CoA  (cytosol)
   Genes: nmi:NMO_0443 or vei:Veis_4712

4. Cysteine Synthase, EC 2.5.1.47, 2.5.1.65
   H2S + O-Acetyl-L-serine => Acetate + L-Cysteine  (cytosol)
   Genes: pfla:Pflav_073950 or nla:NLA_14670

5. CGT, EC 2.6.1.1, 2.6.1.3
   Mercaptopyruvate + L-Glutamate <=> L-Cysteine + 2-Oxoglutarate  (cytosol)
   Genes: nla:NLA_17000 or pmut:DPM13_18890

6. L-Cysteate:2-oxoglutarate aminotransferase, EC 2.6.1.1
   L-Cysteate + 2-Oxoglutarate <=> 3-Sulfopyruvate + L-Glutamate  (cytosol)
   Genes: nla:NLA_17000 or pmut:DPM13_18890

7. 3-Sulfino-L-Alanine:2-Oxoglutarate Aminotransferase, EC 2.6.1.1
   3-Sulfinoalanine + 2-Oxoglutarate <=> 3-Sulfinopyruvate + L-Glutamate  (cytosol)
   Genes: nla:NLA_17000 or pmut:DPM13_18890

8. 2-keto-4-methylthiobutyrate transamination, EC 2.6.1.5, 2.6.1.57
   4-methylthio 2-oxobutyrate + L-Glutamate <=> L-Methionine + 2-Oxoglutarate  (cytosol)
   Genes: nmp:NMBB_1930

9. L-methionine:oxidized-thioredoxin S-oxidoreductase, EC 1.8.4.13, 1.8.4.14
   H2O + L-Methionine + trdox <=> L-Methionine S-oxide + trdrd  (cytosol)
   Genes: nme:NMB1886 or aqs:DKK66_01350

10. 5-Methyltetrahydrofolate:L-homocysteine S-methyltransferase, EC 2.1.1.13
   Homocysteine + 5-Methyltetrahydrofolate <=> L-Methionine + Tetrahydrofolate  (cytosol)
   Genes: daa:AKL17_2636

11. Methionine Adenosyltransferase, EC 2.5.1.6
   H2O + ATP + L-Methionine => Phosphate + PPi + S-Adenosyl-L-methionine + H+  (cytosol)
   Genes: nla:NLA_17360

12. DNA (cytosine-5-)-methyltransferase, EC 2.1.1.37
   S-Adenosyl-L-methionine + DNA cytosine <=> S-Adenosyl-homocysteine + DNA 5-methylcytosine + H+  (cytosol)
   Genes: std:SPPN_08715 or nla:NLA_19510 or nms:NMBM01240355_0818 or amij:EQM06_00700 or mvz:myaer102_32000 or ngo:NGO1209 or nmc:NMC0295 or stb:SGPB_1975 or nmt:NMV_0782 or nla:NLA_15070 or nla:NLA_10840 or plh:VT85_23895 or nla:NLA_1720 or mani:DP067_03585

13. S-Adenosyl-L-homocysteine homocysteinylribohydrolase, EC 3.2.2.9
   H2O + S-Adenosyl-homocysteine <=> S-Ribosylhomocysteine + Adenine  (cytosol)
   Genes: nla:NLA_14630

14. 5'-methylthioadenosine nucleosidase, EC 3.2.2.16, 3.2.2.9
   H2O + 5-Methylthioadenosine <=> 5-Methylthio-D-ribose + Adenine  (cytosol)
   Genes: nla:NLA_14630

15. S-(5-deoxy-D-ribos-5-yl)-L-homocysteine homocysteine-lyase[(4S)-4,5-dihydroxypentan-2,3-dione-forming], EC 4.4.1.21
   S-Ribosylhomocysteine => N-(3-Oxododecanoyl)homoserine lactone + Homocysteine  (cytosol)
   Genes: nla:NLA_19220

16. 5-Methyltetrahydropteroyltriglutamate---Homocysteine S-Methyltransferase, EC 2.1.1.14
   Homocysteine + 5-Methyltetrahydropteroyltri-L-glutamate => Tetrahydropteroyltri-L-glutamate + L-Methionine  (cytosol)
   Genes: nmn:NMCC_0887

17. L-Cysteine Hydrogen-Sulfide-Lyase (Deaminating; Pyruvate-Forming), EC 4.1.99.1, 4.4.1.1, 4.4.1.28
   H2O + L-Cysteine => NH3 + Pyruvate + H+ + H2S  (cytosol)
   Genes: nla:NLA_14270

18. 3-Mercaptopyruvate:cyanide sulfurtransferase, EC 2.8.1.2
   Sulfite + Mercaptopyruvate <=> Pyruvate + H2S2O3  (cytosol)
   Genes: bri:FDF13_08965

19. L-Cystine L-Cysteine-Lyase (Deaminating), EC 4.4.1.1, 4.4.1.8
   L-Cystine + H2O <=> Thiocysteine + NH3 + Pyruvate  (cytosol)
   Genes: nla:NLA_14270

20. Beta-cystathionase, EC 4.4.1.8
   (2R)-2-azaniumyl-4-{[(2R)-2-azaniumyl-2-carboxylatoethyl]sulfanyl}butanoate + H2O => NH3 + Pyruvate + Homocysteine  (cytosol)
   Genes: nla:NLA_14270

21. L-Serine hydro-lyase (deaminating), EC 4.3.1.17
   L-Serine <=> Dehydroalanine + H2O  (cytosol)
   Genes: nla:NLA_1730

22. Putrescine Aminopropyltransferase, EC 2.5.1.16
   Putrescine + S-Adenosylmethioninamine <=> 5-Methylthioadenosine + Spermidine + H+  (cytosol)
   Genes: ngo:NGO0435

23. S-Adenosylmethioninamine:Spermidine 3-Aminopropyltransferase, EC 2.5.1.16, 2.5.1.22
   Spermine + H+ + 5-Methylthioadenosine <=> Spermidine + S-Adenosylmethioninamine  (cytosol)
   Genes: ngo:NGO0435

Genes: nla:NLA_17000, pmut:DPM13_18890, std:SPPN_08715, nla:NLA_19510, nms:NMBM01240355_0818, amij:EQM06_00700, mvz:myaer102_32000, ngo:NGO1209, nmc:NMC0295, stb:SGPB_1975, nmt:NMV_0782, nla:NLA_15070, nla:NLA_10840, plh:VT85_23895, nla:NLA_1720, mani:DP067_03585, nmp:NMBB_1930, nla:NLA_13210, teq:TEQUI_0452, mcub:MCBB_1047, nmi:NMO_0443, vei:Veis_4712, nme:NMB1886, aqs:DKK66_01350, ngo:NGO0435, bri:FDF13_08965, pfla:Pflav_073950, nla:NLA_14670, nmn:NMCC_0887, nla:NLA_14630, nla:NLA_14270, nla:NLA_1730, daa:AKL17_2636, nla:NLA_17360, nla:NLA_19220